One subsystem of NT5076 (franciscozorrilla/melanie_screen_GEMs), a genome-scale metabolic model of an organism or community that the file does not name: 10 reactions and 2 genes.
The model file names no subsystems; reactions are grouped by the subsystem or pathway that their identifiers have in BiGG, VMH, KEGG or MetaCyc, so a group may be only a fragment of its pathway.

- H+ + NADH + O2 + Benzoate -> NAD+ + Cis-1,2-Dihydroxycyclohexa-3,5-diene-1-carboxylate in the cytosol. Benzoate 1,2-dioxygenase (EC 1.14.12.10), no gene assigned.
- NAD+ + Cis-1,2-Dihydroxycyclohexa-3,5-diene-1-carboxylate -> CO2 + NADH + Catechol in the cytosol. 1,2-dihydrodihydroxybenzoate dehydrogenase (EC 1.3.1.25), no gene assigned.
- O2 + Catechol -> 2 H+ + Cis,cis-Muconate in the cytosol. Catechol 1,2-dioxygenase; (EC 1.13.11.1), no gene assigned.
- H+ + Cis,cis-Muconate <-> Mucolactone in the cytosol. Muconate cycloisomerase (EC 5.5.1.1), encoded by NZ_AAXA02000003_1_53.
- Mucolactone <-> 5-Oxo-4,5-dihydrofuran-2-acetate in the cytosol. Mucolactone isomerase (EC 5.3.3.4), no gene assigned.
- H2O + 5-Oxo-4,5-dihydrofuran-2-acetate -> H+ + 3-Oxoadipate in the cytosol. 3-oxoadipate enol-lactone hydrolase (EC 3.1.1.24), encoded by NZ_AAXA02000015_1_700.
- Succinyl-CoA + 3-Oxoadipate -> 3-Oxoadipyl-CoA + Succinate in the cytosol. 3-oxoadipate CoA-transferase (EC 2.8.3.6), no gene assigned.
- 3-Dehydroshikimate -> H2O + 3,4-Dihydroxybenzoate in the cytosol. Dehydroshikimate dehydratase (EC 4.2.1.118), no gene assigned.
- O2 + 3,4-Dihydroxybenzoate -> 2 H+ + Cis,cis-Butadiene-1,2,4-tricarboxylate in the cytosol. Protocatechuate 3 4 dioxygenase (EC 1.13.11.3), no gene assigned.
- H+ + Cis,cis-Butadiene-1,2,4-tricarboxylate -> 4-Carboxymuconolactone in the cytosol. MUCCY kt (EC 5.5.1.2), no gene assigned.

Subsystem: Aromatic Compounds Degradation, B Ketoadipate pathway